iCTH775 (maranasgroup/iCTH669): Butanoate metabolism
Organism: an organism or community that the file does not name
4 reactions and 5 genes.
The model file names no subsystems; reactions are grouped by the subsystem or pathway that their identifiers have in BiGG, VMH, KEGG or MetaCyc, so a group may be only a fragment of its pathway.

reaction | equation | compartment | EC | gene rule | PMID
BTCOARx: Butanal:NAD+ oxidoreductase (CoA-acylating) | Butyryl CoA c + H plus c + NADH_c => Butanal_c + CoA_c + NAD_c | cytosol | 1.2.1.10, 1.2.1.57 | GenBank_iron__containing_alcohol_dehydrogenase | -
BDOR: (R,R)-Butane-2,3-diol:NAD+ oxidoreductase | ACTN + H plus c + NADH_c => BDOH_c + NAD_c | cytosol | 1.1.1.4 | - | -
HDCDH: 2-hydroxyglutaryl-CoA dehydratase | Glutaconyl 1 CoA c + H2O_c + H plus c <=> 2 Hydroxyglutaryl CoA c | cytosol | 4.2.1.- | CLO1313_RS15230_CDS_1 or CLO1313_RS01215_CDS_1 or CLO1313_RS14765_CDS_1 or CLO1313_RS03370_CDS_1 | -
BTDD_M: meso-2,3-butanediol:NAD+ oxidoreductase | ACTN + H plus c + NADH_c => S S 2 3 Butanediol c + NAD_c | cytosol | 1.1.1.5 | - | -